Glycolysis / Gluconeogenesis in Desulfobacca acetoxidans DSM 11109
Subsystem of KBase model GCF_000195295.1, a genome-scale metabolic model of Desulfobacca acetoxidans DSM 11109. It holds 15 reactions and 18 genes.
The model file names no subsystems; reactions are grouped by the subsystem or pathway that their identifiers have in BiGG, VMH, KEGG or MetaCyc, so a group may be only a fragment of its pathway.

- ATP + Oxaloacetate <-> ADP + CO2 + Phosphoenolpyruvate in the cytosol. ATP:oxaloacetate carboxy-lyase (transphosphorylating;phosphoenolpyruvate-forming) (EC 4.1.1.49), encoded by DESAC_RS09905.
- ATP + Pyruvate <-> ADP + Phosphoenolpyruvate + H+ in the cytosol. ATP:pyruvate 2-O-phosphotransferase (EC 2.7.1.40), encoded by DESAC_RS02820.
- 2-Phospho-D-glycerate <-> H2O + Phosphoenolpyruvate in the cytosol. 2-phospho-D-glycerate hydro-lyase (phosphoenolpyruvate-forming) (EC 4.2.1.11), encoded by DESAC_RS13685.
- NAD + Phosphate + Glyceraldehyde3-phosphate <-> NADH + H+ + 1,3-Bisphospho-D-glycerate in the cytosol. D-Glyceraldehyde-3-phosphate:NAD+ oxidoreductase(phosphorylating) (EC 1.2.1.12, 1.2.1.59), encoded by DESAC_RS03325 and DESAC_RS09840.
- ATP + 3-Phosphoglycerate <-> ADP + 1,3-Bisphospho-D-glycerate in the cytosol. ATP:3-phospho-D-glycerate 1-phosphotransferase (EC 2.7.2.3), encoded by DESAC_RS09845.
- Glyceraldehyde3-phosphate <-> Glycerone-phosphate in the cytosol. D-glyceraldehyde-3-phosphate aldose-ketose-isomerase (EC 5.3.1.1), encoded by DESAC_RS09850.
- ADPglucose + glycogen(n-1) <-> ADP + Glycogen in the cytosol. glycogen synthase (ADPGlc) (EC 2.4.1.21), encoded by DESAC_RS12005 and DESAC_RS05500.
- Acetyl-CoA + Dihydrolipoamide <-> CoA + S-Acetyldihydrolipoamide in the cytosol. acetyl-CoA:enzyme N6-(dihydrolipoyl)lysine S-acetyltransferase (EC 2.3.1.12), encoded by DESAC_RS14420.
- ATP + beta-D-Glucose <-> ADP + H+ + beta-D-Glucose 6-phosphate in the cytosol. ATP:beta-D-glucose 6-phosphotransferase (EC 2.7.1.1, 2.7.1.2), encoded by DESAC_RS05210.
- beta-D-Glucose 6-phosphate <-> D-fructose-6-phosphate in the cytosol. beta-D-Glucose 6-phosphate ketol-isomerase (EC 5.3.1.9), encoded by DESAC_RS01605.
- D-glucose-6-phosphate <-> beta-D-Glucose 6-phosphate in the cytosol. alpha-D-Glucose 6-phosphate ketol-isomerase (EC 5.1.3.15, 5.3.1.9), encoded by DESAC_RS01605.
- 2-Phospho-D-glycerate <-> 3-Phosphoglycerate in the cytosol. 2-Phospho-D-glycerate 2,3-phosphomutase (EC 5.4.2.1, 5.4.2.11, 5.4.2.12), encoded by DESAC_RS15515 and DESAC_RS10265 and DESAC_RS13730.
- NAD + Ethanol <-> NADH + H+ + Acetaldehyde in the cytosol. Ethanol:NAD+ oxidoreductase (EC 1.1.1.1, 1.1.1.71), encoded by DESAC_RS12155.
- Pyruvate + TPP + H+ -> CO2 + 2-Hydroxyethyl-ThPP in the cytosol. pyruvate:thiamin diphosphate acetaldehydetransferase (decarboxylating) (EC 1.2.4.1, 2.2.1.6, 4.1.1.1), encoded by DESAC_RS12600 and DESAC_RS12595.
- D-glucose-6-phosphate -> Glucose-1-phosphate in the cytosol. alpha-D-Glucose 1-phosphate 1,6-phosphomutase (EC 5.4.2.2, 5.4.2.5), no gene assigned.

Genes: DESAC_RS09905, DESAC_RS02820, DESAC_RS03325, DESAC_RS09840, DESAC_RS01605, DESAC_RS09850, DESAC_RS12005, DESAC_RS05500, DESAC_RS14420, DESAC_RS05210, DESAC_RS09845, DESAC_RS15515, DESAC_RS10265, DESAC_RS13730, DESAC_RS12155, DESAC_RS12600, DESAC_RS12595, DESAC_RS13685